Beta-alanine metabolism in Saccharomyces cerevisiae S288C
Subsystem of Model Exported from COBRA Toolbox (hongzhonglu/yeast_GEM_multi_omics_analysis), a genome-scale metabolic model of Saccharomyces cerevisiae S288C. It holds 4 reactions and 3 genes.

1. aldehyde dehydrogenase (3-aminopropanal, NAD) (r_0172)
   3-aminopropanal + H2O + NAD -> beta-alanine + 2 H+ + NADH  (cytoplasm)
   Genes: HFD1 [YMR110C] or ALD3 [YMR169C] or ALD2 [YMR170C]

2. beta-alanine:2-oxoglutarate aminotransferase (r_4572)
   2-oxoglutarate + beta-alanine <-> L-glutamate + 3-oxopropanoate  (cytoplasm)
   Note: metabolites observed in metabolomics data (PR #156)

3. 3-Oxopropanoate:NAD+ oxidoreductase (decarboxylating, CoA-acetylating) (r_4573)
   coenzyme A + NAD + 3-oxopropanoate -> acetyl-CoA + carbon dioxide + NADH  (cytoplasm)
   Note: metabolites observed in metabolomics data (PR #156)

4. 3-Oxopropanoate:NADP+ oxidoreductase (decarboxylating, CoA-acetylating) (r_4574)
   coenzyme A + NADP(+) + 3-oxopropanoate -> acetyl-CoA + carbon dioxide + NADPH  (cytoplasm)
   Note: metabolites observed in metabolomics data (PR #156)

Genes: HFD1, ALD3, ALD2